Path2Models BMID000000141722: Atrazine degradation
Organism: Anaerococcus prevotii (strain ATCC 9321 / DSM 20548 / JCM 6508 / PC1)
1 reaction and 6 genes.
The model assigns no subsystems; reactions are grouped by the KEGG pathway of their KEGG reaction, so a group may be only a fragment of its pathway. Arrows are two-way because the pipeline did not curate directions.

1. Urea amidohydrolase (MNXR5297_i), EC 3.5.1.5
   2 H(+) + urea + H2O ⇌ CO(2) + 2 NH4(+)  (intracellular)
   Genes: Apre_0725 or Apre_0726 or Apre_0727 or MetaCyc_GI6D_761_MONOMER or MetaCyc_GI6D_759_MONOMER or MetaCyc_GI6D_760_MONOMER

Genes: Apre_0725, Apre_0726, Apre_0727, MetaCyc_GI6D_761_MONOMER, MetaCyc_GI6D_759_MONOMER, MetaCyc_GI6D_760_MONOMER